Clostridium scindens ATCC 35704 (cgj-tang/MAMBO_MCMC_run): Vitamin B12 metabolism
Organism: [Clostridium] scindens ATCC 35704
3 reactions and 4 genes.
The model file names no subsystems; reactions are grouped by the subsystem or pathway that their identifiers have in BiGG, VMH, KEGG or MetaCyc, so a group may be only a fragment of its pathway.

reaction | equation | compartment | EC | gene rule | PMID
ADOCBIK2: Adenosyl cobinamide kinase (GTP) | Adenosyl cobinamide + GTP -> Adenosyl cobinamide phosphate + GDP + H+ | cytosol | 2.7.1.156 | 0000000.0.peg.3277 [g27] | -
SHCHCC2: sirohydrochlorin cobaltochelatase, irreversible | Co2+ + sirohydrochlorin -> cobalt-precorrin 2 + H+ | cytosol | 4.99.1.3 | 0000000.0.peg.3291 [g563] | -
THRPD: threonine-phosphate decarboxylase | H+ + L-Threonine O-3-phosphate -> D-1-Aminopropan-2-ol O-phosphate + CO2 | cytosol | 4.1.1.81 | 0000000.0.peg.1461 [g590] or 0000000.0.peg.3282 [g591] | -